One subsystem of iPfu, Genome-scale metabolic model of Pyrococcus furiosus Strain DSM 3638 (zhanglab/GEM-iPfu), a genome-scale metabolic model of an organism or community that the file does not name: 8 reactions.

1. Carbohydrate
   1.56 Starch (n=4) ⇌ Carbohydrate  (cytosol)

2. Biomass
   0.01 Carbohydrate + 0.04 DNA + 0.05 Lipids + 0.00112 Polyamine + 0.63 Protein + 0.24 RNA + 0.01379 Trace elements ⇌ Biomass  (cytosol)

3. DNA dry weight
   4.1078 H2O + 4.1078 ATP + 0.60796 dATP + 0.419 dGTP + 0.419 dCTP + 0.60796 dTTP ⇌ 4.1078 ADP + 4.1078 Phosphate + 2.05391 Diphosphate + DNA  (cytosol)
   Evidence: PMID 11210495

4. Core lipids
   0.1933 2,3-di-O-phytanyl-sn-glycerol-1-phospho-3’-sn-glycerol + 0.1742 2,3-O-phytanyl-sn-glycero-1-phospho-myo-inositol + 0.5287 Glycerol-dialklyl-glycerol-tetraethers ⇌ Lipids  (cytosol)
   Evidence: PMID 23915818, 16243780
   Note: "experimental measured core lipids in Pfu were only C20 and C40 (supported by pmid: 23915818), for C20 Pfu only contained archaetidylglycerol (AG) and archaetidylinositol (AI)(supported by pmid: 16243780), the composition of C20 vs. C40 (31.2% vs. 68.8%) was introduced from the literature https://doi.org/10.5650/jos.53.41."

5. Polyamine
   0.179 Putrescine + 0.179 Spermidine + 0.5222 Spermine + 0.373 N4-Aminopropylspermidine + 2.9838 N4-Bis(aminopropyl)spermidine ⇌ Polyamine  (cytosol)
   Note: "polyamines should be positively charged under physiological pH, but now except C21010 other compounds are netural charged."

6. protein dry weight
   15.2485 H2O + 15.2485 GTP + 0.5036 L-Alanyl-tRNA(Ala) + 0.6189 L-Lysine-tRNA (Lys) + 0.7682 L-Leucyl-tRNA(Leu) + 0.4047 L-Arginyl-tRNA(Arg) + 0.547 Glycyl-tRNA(Gly) + 0.1712 L-Methionyl-tRNA (Met) + 0.3718 L-Seryl-tRNA(Ser) + 0.6018 L-Valyl-tRNA(Val) + 0.3268 L-Prolyl-tRNA(Pro) + 0.3043 L-Tyrosyl-tRNA(Tyr) + 0.3351 L-Aspartyl-tRNA(Asp) + 0.6873 L-Glutamyl-tRNA(Glu) + 0.115 L-Histidyl-tRNA(His) + 0.3352 L-Threonyl-tRNA(Thr) + 0.0447 L-Cysteinyl-tRNA(Cys) + 0.6677 L-Isoleucyl-tRNA(Ile) + 0.2635 L-Asparaginyl-tRNA(Asn) + 0.3342 L-Phenylalanyl-tRNA(Phe) + 0.0914 L-Tryptophanyl-tRNA(Trp) + 0.1319 L-glutaminyl-tRNA(gln) ⇌ 15.2485 Phosphate + 15.2485 GDP + 0.3043 tRNA(Tyr) + 0.5036 tRNA(Ala) + 0.4047 tRNA(Arg) + 0.2635 tRNA(Asn) + 0.3351 tRNA(Asp) + 0.0447 tRNA(Cys) + 0.1319 tRNA(Gln) + 0.6873 tRNA(Glu) + 0.547 tRNA(Gly) + 0.115 tRNA(His) + 0.6677 tRNA(Ile) + 0.7682 tRNA(Leu) + 0.6189 tRNA(Lys) + 0.1712 tRNA(Met) + 0.3342 tRNA(Phe) + 0.3268 tRNA(Pro) + 0.3718 tRNA(Ser) + 0.3352 tRNA(Thr) + 0.0914 tRNA(Trp) + 0.6018 tRNA(Val) + Protein  (cytosol)
   Evidence: PMID 11210495

7. RNA dry weight
   3.9914 H2O + 4.6519 ATP + 0.4847 GTP + 0.3352 CTP + 0.5152 UTP ⇌ 3.9914 ADP + 3.9914 Phosphate + 1.9957 Diphosphate + RNA  (cytosol)
   Evidence: PMID 11210495

8. Trace element
   0.1595 NAD + 0.0073 NADH + 0.029 NADPH + 0.0073 NADP + 0.0004 Coenzyme A (CoA) + 0.0036 Flavin adenine dinucleotide oxidized (FAD) + 0.0725 AMP + 0.0073 Acetyl-CoA (AcCoA) + 0.2175 UDPglucose + 1.151 Sulfate + 0.0162 Thiamine diphosphate + 0.3272 Calcium + 0.0002 Succinyl-CoA (SucCoA) + 0.0073 5,6,7,8-Tetrahydrofolate (THF) + 12.2683 potassium + 1.3812 Chloride + 0.8179 Ammonium + 0.4907 Ferric ion, (Fe3+) ⇌ Trace elements  (cytosol)
   Note: "contain cofactors, cation, anion and other trace elements in cell"

Subsystem: "Biomass"